Membrane Lipid Metabolism in an organism or community that the file does not name
Subsystem of E3M17 (sirno/niche_expansion_data), a genome-scale metabolic model of an organism or community that the file does not name. It holds 51 reactions and 26 genes.
The model file names no subsystems; reactions are grouped by the subsystem or pathway that their identifiers have in BiGG, VMH, KEGG or MetaCyc, so a group may be only a fragment of its pathway.

reaction | equation | compartment | EC | gene rule | PMID
Acyl-CoA dehydrogenase (butanoyl-CoA) | Butanoyl-CoA + FAD <-> Crotonoyl-CoA + FADH2 | cytosol | 1.3.99.3 | SEED_fig_6666666_289144_peg_238 or SEED_fig_6666666_289144_peg_3815 or SEED_fig_6666666_289144_peg_3891 | -
3-hydroxyacyl-CoA dehydratase (3-hydroxybutanoyl-CoA) | (S)-3-Hydroxybutanoyl-CoA <-> Crotonoyl-CoA + H2O | cytosol | 4.2.1.55 | SEED_fig_6666666_289144_peg_1349 | -
Acyl-CoA dehydrogenase (hexanoyl-CoA) | FAD + Hexanoyl-CoA (n-C6:0CoA) <-> FADH2 + Trans-Hex-2-enoyl-CoA | cytosol | 1.3.99.3 | SEED_fig_6666666_289144_peg_238 or SEED_fig_6666666_289144_peg_3815 or SEED_fig_6666666_289144_peg_3891 | -
3-hydroxyacyl-CoA dehydratase (3-hydroxyhexanoyl-CoA) | (S)-3-Hydroxyhexanoyl-CoA <-> H2O + Trans-Hex-2-enoyl-CoA | cytosol | 4.2.1.74 | SEED_fig_6666666_289144_peg_1349 or SEED_fig_6666666_289144_peg_732 | -
Acyl-CoA dehydrogenase (octanoyl-CoA) | FAD + Octanoyl-CoA (n-C8:0CoA) <-> FADH2 + Trans-Oct-2-enoyl-CoA | cytosol | 1.3.99.3 | SEED_fig_6666666_289144_peg_238 or SEED_fig_6666666_289144_peg_3815 or SEED_fig_6666666_289144_peg_3891 | -
3-hydroxyacyl-CoA dehydratase (3-hydroxyoctanoyl-CoA) | (S)-3-Hydroxyoctanoyl-CoA <-> H2O + Trans-Oct-2-enoyl-CoA | cytosol | 4.2.1.74 | SEED_fig_6666666_289144_peg_1349 or SEED_fig_6666666_289144_peg_732 | -
Acyl-CoA dehydrogenase (decanoyl-CoA) | Decanoyl-CoA (n-C10:0CoA) + FAD <-> Trans-Dec-2-enoyl-CoA + FADH2 | cytosol | 1.3.99.3 | SEED_fig_6666666_289144_peg_238 or SEED_fig_6666666_289144_peg_3815 or SEED_fig_6666666_289144_peg_3891 | -
3-hydroxyacyl-CoA dehydratase (3-hydroxydecanoyl-CoA) | (S)-3-Hydroxydecanoyl-CoA <-> Trans-Dec-2-enoyl-CoA + H2O | cytosol | 4.2.1.74 | SEED_fig_6666666_289144_peg_1349 or SEED_fig_6666666_289144_peg_732 | -
Acyl-CoA dehydrogenase (dodecanoyl-CoA) | Dodecanoyl-CoA (n-C12:0CoA) + FAD -> Trans-Dodec-2-enoyl-CoA + FADH2 | cytosol | 1.3.99.3 | SEED_fig_6666666_289144_peg_238 or SEED_fig_6666666_289144_peg_3815 or SEED_fig_6666666_289144_peg_3891 | -
3-hydroxyacyl-CoA dehydratase (3-hydroxydodecanoyl-CoA) | (S)-3-Hydroxydodecanoyl-CoA <-> Trans-Dodec-2-enoyl-CoA + H2O | cytosol | 4.2.1.74 | SEED_fig_6666666_289144_peg_1349 | -
Acyl-CoA dehydrogenase (tetradecanoyl-CoA) | FAD + Tetradecanoyl-CoA (n-C14:0CoA) <-> FADH2 + Trans-Tetradec-2-enoyl-CoA | cytosol | 1.3.99.3 | SEED_fig_6666666_289144_peg_238 or SEED_fig_6666666_289144_peg_3815 or SEED_fig_6666666_289144_peg_3891 | -
3-cis-2-trans-enoyl-CoA isomerase | Tetradecenoyl-CoA (n-C14:1CoA) <-> Trans-Tetradec-2-enoyl-CoA | cytosol | 5.3.3.8 | SEED_fig_6666666_289144_peg_1180 or SEED_fig_6666666_289144_peg_1349 | -
3-hydroxyacyl-CoA dehydratase (3-hydroxytetradecanoyl-CoA) | (S)-3-Hydroxytetradecanoyl-CoA <-> H2O + Trans-Tetradec-2-enoyl-CoA | cytosol | 4.2.1.74 | SEED_fig_6666666_289144_peg_1349 or SEED_fig_6666666_289144_peg_732 | -
Acyl-CoA dehydrogenase (hexadecanoyl-CoA) | FAD + Palmitoyl-CoA (n-C16:0CoA) <-> FADH2 + Trans-Hexadec-2-enoyl-CoA | cytosol | 1.3.99.3 | SEED_fig_6666666_289144_peg_238 or SEED_fig_6666666_289144_peg_3815 or SEED_fig_6666666_289144_peg_3891 | -
3-cis-2-trans-enoyl-CoA isomerase | Hexadecenoyl-CoA (n-C16:1CoA) <-> Trans-Hexadec-2-enoyl-CoA | cytosol | 5.3.3.8 | SEED_fig_6666666_289144_peg_1180 or SEED_fig_6666666_289144_peg_1349 | -
3-hydroxyacyl-CoA dehydratase (3-hydroxyhexadecanoyl-CoA) | (S)-3-Hydroxyhexadecanoyl-CoA <-> H2O + Trans-Hexadec-2-enoyl-CoA | cytosol | 4.2.1.74 | SEED_fig_6666666_289144_peg_1349 or SEED_fig_6666666_289144_peg_732 | -
Acyl-CoA dehydrogenase (octadecanoyl-CoA) | FAD + Stearoyl-CoA (n-C18:0CoA) <-> FADH2 + Trans-Octadec-2-enoyl-CoA | cytosol | - | SEED_fig_6666666_289144_peg_238 or SEED_fig_6666666_289144_peg_3815 or SEED_fig_6666666_289144_peg_3891 | -
3-cis-2-trans-enoyl-CoA isomerase | Octadecenoyl-CoA (n-C18:1CoA) <-> Trans-Octadec-2-enoyl-CoA | cytosol | 5.3.3.8 | SEED_fig_6666666_289144_peg_1180 or SEED_fig_6666666_289144_peg_1349 | -
3-hydroxyacyl-CoA dehydratase (3-hydroxyoctadecanoyl-CoA) | (S)-3-Hydroxyoctadecanoyl-CoA <-> H2O + Trans-Octadec-2-enoyl-CoA | cytosol | 4.2.1.134 | SEED_fig_6666666_289144_peg_1349 | -
Acetyl-CoA carboxylase | Acetyl-CoA + ATP + Bicarbonate -> ADP + H+ + Malonyl-CoA + Phosphate | cytosol | 6.4.1.2 | SEED_fig_6666666_289144_peg_1939 or (SEED_fig_6666666_289144_peg_1788 and SEED_fig_6666666_289144_peg_1808 and SEED_fig_6666666_289144_peg_1809) or (SEED_fig_6666666_289144_peg_1788 and SEED_fig_6666666_289144_peg_1809 and SEED_fig_6666666_289144_peg_4010) | -
Malonyl-CoA-ACP transacylase | Acyl carrier protein + Malonyl-CoA <-> CoA + Malonyl-[acyl-carrier protein] | cytosol | 2.3.1.86 | SEED_fig_6666666_289144_peg_1376 or SEED_fig_6666666_289144_peg_3889 or (SEED_fig_6666666_289144_peg_1376 and SEED_fig_6666666_289144_peg_1378) | -
Fatty acid biosynthesis (n-C12:0) | Acetoacetyl-ACP + 14 H+ + 4 Malonyl-[acyl-carrier protein] + 10 NADPH -> 4 Acyl carrier protein + 4 CO2 + Dodecanoyl-ACP (n-C12:0ACP) + 5 H2O + 10 NADP+ | cytosol | - | SEED_fig_6666666_289144_peg_1377 or (SEED_fig_6666666_289144_peg_1377 and SEED_fig_6666666_289144_peg_1379) or (SEED_fig_6666666_289144_peg_1377 and SEED_fig_6666666_289144_peg_3651) or (SEED_fig_6666666_289144_peg_1377 and SEED_fig_6666666_289144_peg_1379 and SEED_fig_6666666_289144_peg_3651) | -
Acetyl-CoA ACP transacylase | Acyl carrier protein + Acetyl-CoA <-> Acetyl-ACP + CoA | cytosol | 2.3.1.86 | SEED_fig_6666666_289144_peg_1378 or SEED_fig_6666666_289144_peg_3374 or SEED_fig_6666666_289144_peg_3652 or SEED_fig_6666666_289144_peg_647 | -
Beta-ketoacyl-ACP synthase | Acetyl-ACP + H+ + Malonyl-[acyl-carrier protein] -> Acyl carrier protein + Acetoacetyl-ACP + CO2 | cytosol | 2.3.1.86 | SEED_fig_6666666_289144_peg_1379 or SEED_fig_6666666_289144_peg_3374 or SEED_fig_6666666_289144_peg_3652 or SEED_fig_6666666_289144_peg_647 | -
Fatty acid biosynthesis (n-C14:0) | Acetoacetyl-ACP + 17 H+ + 5 Malonyl-[acyl-carrier protein] + 12 NADPH -> 5 Acyl carrier protein + 5 CO2 + 6 H2O + Myristoyl-ACP (n-C14:0ACP) + 12 NADP+ | cytosol | - | SEED_fig_6666666_289144_peg_1377 or SEED_fig_6666666_289144_peg_2508 or (SEED_fig_6666666_289144_peg_1377 and SEED_fig_6666666_289144_peg_1379) or (SEED_fig_6666666_289144_peg_1377 and SEED_fig_6666666_289144_peg_3651) or (SEED_fig_6666666_289144_peg_1377 and SEED_fig_6666666_289144_peg_1379 and SEED_fig_6666666_289144_peg_3651) | -
Fatty acid biosynthesis (n-C14:1) | Acetoacetyl-ACP + 16 H+ + 5 Malonyl-[acyl-carrier protein] + 11 NADPH -> 5 Acyl carrier protein + 5 CO2 + 6 H2O + 11 NADP+ + Cis-tetradec-7-enoyl-[acyl-carrier protein] (n-C14:1) | cytosol | - | SEED_fig_6666666_289144_peg_1377 and SEED_fig_6666666_289144_peg_3651 | -
Fatty acid biosynthesis (n-C16:0) | Acetoacetyl-ACP + 20 H+ + 6 Malonyl-[acyl-carrier protein] + 14 NADPH -> 6 Acyl carrier protein + 6 CO2 + 7 H2O + 14 NADP+ + Palmitoyl-ACP (n-C16:0ACP) | cytosol | - | SEED_fig_6666666_289144_peg_1377 or SEED_fig_6666666_289144_peg_2508 or (SEED_fig_6666666_289144_peg_1377 and SEED_fig_6666666_289144_peg_1379) or (SEED_fig_6666666_289144_peg_1377 and SEED_fig_6666666_289144_peg_3651) or (SEED_fig_6666666_289144_peg_1377 and SEED_fig_6666666_289144_peg_1379 and SEED_fig_6666666_289144_peg_3651) | -
Fatty acid biosynthesis (n-C16:1) | Acetoacetyl-ACP + 19 H+ + 6 Malonyl-[acyl-carrier protein] + 13 NADPH -> 6 Acyl carrier protein + 6 CO2 + 7 H2O + Cis-hexadec-9-enoyl-[acyl-carrier protein] (n-C16:1) + 13 NADP+ | cytosol | - | SEED_fig_6666666_289144_peg_1377 and SEED_fig_6666666_289144_peg_3651 | -
Fatty acid biosynthesis (n-C18:1) | Acetoacetyl-ACP + 22 H+ + 7 Malonyl-[acyl-carrier protein] + 15 NADPH -> 7 Acyl carrier protein + 7 CO2 + 8 H2O + 15 NADP+ + Cis-octadec-11-enoyl-[acyl-carrier protein] (n-C18:1) | cytosol | - | SEED_fig_6666666_289144_peg_2508 or (SEED_fig_6666666_289144_peg_1377 and SEED_fig_6666666_289144_peg_1379 and SEED_fig_6666666_289144_peg_3651) | -
3-hydroxy-myristoyl-ACP synthesis | Dodecanoyl-ACP (n-C12:0ACP) + 2 H+ + Malonyl-[acyl-carrier protein] + NADPH -> (R)-3-Hydroxytetradecanoyl-[acyl-carrier protein] + Acyl carrier protein + CO2 + NADP+ | cytosol | - | SEED_fig_6666666_289144_peg_1377 or SEED_fig_6666666_289144_peg_3374 or (SEED_fig_6666666_289144_peg_1377 and SEED_fig_6666666_289144_peg_1379) or (SEED_fig_6666666_289144_peg_2508 and SEED_fig_6666666_289144_peg_3374) or (SEED_fig_6666666_289144_peg_3374 and SEED_fig_6666666_289144_peg_4087) | -
Beta-ketoacyl-ACP synthase (2) | Acetyl-CoA + H+ + Malonyl-[acyl-carrier protein] -> Acetoacetyl-ACP + CO2 + CoA | cytosol | 2.3.1.180 | SEED_fig_6666666_289144_peg_3374 or SEED_fig_6666666_289144_peg_647 | -
Malonyl-ACP decarboxylase | H+ + Malonyl-[acyl-carrier protein] -> Acetyl-ACP + CO2 | cytosol | 4.1.1.87 | SEED_fig_6666666_289144_peg_3374 or SEED_fig_6666666_289144_peg_3652 or SEED_fig_6666666_289144_peg_647 | -
CDP-Diacylglycerol pyrophostatase (Ecoli) | H2O + 0.02 CDPdiacylglycerol (E coli) -> CMP + 2 H+ + 0.02 Phosphatidate (E.coli) | cytosol | - | - | -
CDP-Diacylglycerol synthetase (Ecoli) | CTP + H+ + 0.02 Phosphatidate (E.coli) <-> Diphosphate + 0.02 CDPdiacylglycerol (E coli) | cytosol | - | SEED_fig_6666666_289144_peg_2856 | -
3-hydroxyacyl-CoA dehydrogenase (acetoacetyl-CoA) | Acetoacetyl-CoA + H+ + NADH <-> (S)-3-Hydroxybutanoyl-CoA + NAD+ | cytosol | 1.1.1.35 | SEED_fig_6666666_289144_peg_1349 or SEED_fig_6666666_289144_peg_3877 | -
3-hydroxyacyl-CoA dehydrogenase (acetoacetyl-CoA) | (S)-3-Hydroxybutanoyl-CoA + NAD+ -> Acetoacetyl-CoA + H+ + NADH | cytosol | 1.1.1.35 | SEED_fig_6666666_289144_peg_1180 or SEED_fig_6666666_289144_peg_1349 | -
3-ketoacyl-CoA thiolase | Acetoacetyl-CoA + CoA -> 2 Acetyl-CoA | cytosol | 2.3.1.9 | SEED_fig_6666666_289144_peg_1129 or SEED_fig_6666666_289144_peg_1350 | -
3-hydroxyacyl-CoA dehydrogenase (3-oxohexanoyl-CoA) | 3-Oxohexanoyl-CoA + H+ + NADH <-> (S)-3-Hydroxyhexanoyl-CoA + NAD+ | cytosol | 1.1.1.35 | SEED_fig_6666666_289144_peg_1349 or SEED_fig_6666666_289144_peg_3877 | -
3-hydroxyacyl-CoA dehydrogenase (3-oxohexanoyl-CoA) | (S)-3-Hydroxyhexanoyl-CoA + NAD+ -> 3-Oxohexanoyl-CoA + H+ + NADH | cytosol | 1.1.1.35 | SEED_fig_6666666_289144_peg_1180 or SEED_fig_6666666_289144_peg_1349 | -
3-hydroxyacyl-CoA dehydrogenase (3-oxooctanoyl-CoA) | 3-Oxooctanoyl-CoA + H+ + NADH <-> (S)-3-Hydroxyoctanoyl-CoA + NAD+ | cytosol | 1.1.1.35 | SEED_fig_6666666_289144_peg_1349 or SEED_fig_6666666_289144_peg_3877 | -
3-hydroxyacyl-CoA dehydrogenase (3-oxooctanoyl-CoA) | (S)-3-Hydroxyoctanoyl-CoA + NAD+ -> 3-Oxooctanoyl-CoA + H+ + NADH | cytosol | 1.1.1.35 | SEED_fig_6666666_289144_peg_1180 or SEED_fig_6666666_289144_peg_1349 | -
3-hydroxyacyl-CoA dehydrogenase (3-oxodecanoyl-CoA) | 3-Oxodecanoyl-CoA + H+ + NADH <-> (S)-3-Hydroxydecanoyl-CoA + NAD+ | cytosol | 1.1.1.35 | SEED_fig_6666666_289144_peg_1349 or SEED_fig_6666666_289144_peg_3877 | -
3-hydroxyacyl-CoA dehydrogenase (3-oxodecanoyl-CoA) | (S)-3-Hydroxydecanoyl-CoA + NAD+ -> 3-Oxodecanoyl-CoA + H+ + NADH | cytosol | 1.1.1.35 | SEED_fig_6666666_289144_peg_1180 or SEED_fig_6666666_289144_peg_1349 | -
3-hydroxyacyl-CoA dehydrogenase (3-oxododecanoyl-CoA) | 3-Oxododecanoyl-CoA + H+ + NADH <-> (S)-3-Hydroxydodecanoyl-CoA + NAD+ | cytosol | 1.1.1.35 | SEED_fig_6666666_289144_peg_1349 or SEED_fig_6666666_289144_peg_3877 | -
3-hydroxyacyl-CoA dehydrogenase (3-oxododecanoyl-CoA) | (S)-3-Hydroxydodecanoyl-CoA + NAD+ -> 3-Oxododecanoyl-CoA + H+ + NADH | cytosol | 1.1.1.35 | SEED_fig_6666666_289144_peg_1180 or SEED_fig_6666666_289144_peg_1349 | -
3-hydroxyacyl-CoA dehydrogenase (3-oxotetradecanoyl-CoA) | 3-Oxotetradecanoyl-CoA + H+ + NADH <-> (S)-3-Hydroxytetradecanoyl-CoA + NAD+ | cytosol | 1.1.1.35 | SEED_fig_6666666_289144_peg_1349 or SEED_fig_6666666_289144_peg_3877 | -
3-hydroxyacyl-CoA dehydrogenase (3-oxotetradecanoyl-CoA) | (S)-3-Hydroxytetradecanoyl-CoA + NAD+ -> 3-Oxotetradecanoyl-CoA + H+ + NADH | cytosol | 1.1.1.35 | SEED_fig_6666666_289144_peg_1180 or SEED_fig_6666666_289144_peg_1349 | -
3-hydroxyacyl-CoA dehydrogenase (3-oxohexadecanoyl-CoA) | 3-Oxohexadecanoyl-CoA + H+ + NADH <-> (S)-3-Hydroxyhexadecanoyl-CoA + NAD+ | cytosol | 1.1.1.35 | SEED_fig_6666666_289144_peg_1349 or SEED_fig_6666666_289144_peg_3877 | -
3-hydroxyacyl-CoA dehydrogenase (3-oxohexadecanoyl-CoA) | (S)-3-Hydroxyhexadecanoyl-CoA + NAD+ -> 3-Oxohexadecanoyl-CoA + H+ + NADH | cytosol | 1.1.1.35 | SEED_fig_6666666_289144_peg_1180 or SEED_fig_6666666_289144_peg_1349 | -
3-hydroxyacyl-CoA dehydrogenase (3-oxooctadecanoyl-CoA), peroxisomal | 3-Oxooctadecanoyl-CoA + H+ + NADH <-> (S)-3-Hydroxyoctadecanoyl-CoA + NAD+ | cytosol | 1.1.1.35 | SEED_fig_6666666_289144_peg_1349 or SEED_fig_6666666_289144_peg_3877 | -
3-hydroxyacyl-CoA dehydrogenase (3-oxooctadecanoyl-CoA) | (S)-3-Hydroxyoctadecanoyl-CoA + NAD+ -> 3-Oxooctadecanoyl-CoA + H+ + NADH | cytosol | 1.1.1.35 | SEED_fig_6666666_289144_peg_1180 or SEED_fig_6666666_289144_peg_1349 | -

Genes: SEED_fig_6666666_289144_peg_1939, SEED_fig_6666666_289144_peg_1788, SEED_fig_6666666_289144_peg_1808, SEED_fig_6666666_289144_peg_1809, SEED_fig_6666666_289144_peg_4010, SEED_fig_6666666_289144_peg_238, SEED_fig_6666666_289144_peg_3815, SEED_fig_6666666_289144_peg_3891, SEED_fig_6666666_289144_peg_1378, SEED_fig_6666666_289144_peg_3374, SEED_fig_6666666_289144_peg_3652, SEED_fig_6666666_289144_peg_647, SEED_fig_6666666_289144_peg_1377, SEED_fig_6666666_289144_peg_1379, SEED_fig_6666666_289144_peg_3651, SEED_fig_6666666_289144_peg_2508, SEED_fig_6666666_289144_peg_1180, SEED_fig_6666666_289144_peg_1349, SEED_fig_6666666_289144_peg_2856, SEED_fig_6666666_289144_peg_732, SEED_fig_6666666_289144_peg_3877, SEED_fig_6666666_289144_peg_4087, SEED_fig_6666666_289144_peg_1129, SEED_fig_6666666_289144_peg_1350, SEED_fig_6666666_289144_peg_1376, SEED_fig_6666666_289144_peg_3889